synechococcus_standard (Robaina/cgem_galapagos): Murein Biosynthesis
Organism: Synechococcus elongatus PCC 7942 = FACHB-805
14 reactions and 1 gene.
The model file names no subsystems; reactions are grouped by the subsystem or pathway that their identifiers have in BiGG, VMH, KEGG or MetaCyc, so a group may be only a fragment of its pathway.

- 2 Undecaprenyl-diphospho-N-acetylmuramoyl-(N-acetylglucosamine)-L-ala-D-glu-meso-2,6-diaminopimeloyl-D-ala-D-ala [cytosol] → 2 H+ [cytosol] + Two linked disacharide pentapeptide murein units (uncrosslinked, middle of chain) [compartment p] + 2 di-trans,poly-cis-Undecaprenyl diphosphate [cytosol]. Murein polymerizing transglycosylase, encoded by None and None.
- Two linked disacharide pentapeptide murein units (uncrosslinked, middle of chain) [compartment p] + Undecaprenyl-diphospho-N-acetylmuramoyl-(N-acetylglucosamine)-L-ala-D-glu-meso-2,6-diaminopimeloyl-D-ala-D-ala [cytosol] → H+ [cytosol] + Three linked disacharide pentapeptide murein units (uncrosslinked, middle of chain) [compartment p] + di-trans,poly-cis-Undecaprenyl diphosphate [cytosol]. Murein polymerizing transglycosylase 2 (three linked units), encoded by None and None.
- Three linked disacharide pentapeptide murein units (uncrosslinked, middle of chain) → 2 D-Alanine + Three disacharide linked murein units (pentapeptide crosslinked tetrapeptide (A2pm->D-ala) tetrapeptide corsslinked tetrapeptide (A2pm->D-ala)) (middle of chain) in the compartment p. Murein crosslinking transpeptidase 1A:(A2pm->D-ala) (periplasm), encoded by None or None.
- H2O + Three disacharide linked murein units (pentapeptide crosslinked tetrapeptide (A2pm->D-ala) tetrapeptide corsslinked tetrapeptide (A2pm->D-ala)) (middle of chain) → D-Alanine + Three disacharide linked murein units (tetrapeptide crosslinked tetrapeptide (A2pm->D-ala) & tetrapeptide corsslinked tetrapeptide (A2pm->D-ala)) (middle of chain) in the compartment p. Murein D,D-carboxypeptidase (murein5px4px4p) (periplasm) (EC 3.4.16.4), encoded by None or None.
- Two linked disacharide pentapeptide murein units (uncrosslinked, middle of chain) → D-Alanine + Two disacharide linked murein units, pentapeptide crosslinked tetrapeptide (A2pm->D-ala) (middle of chain) in the compartment p. Murein crosslinking transpeptidase 1A:(A2pm->D-ala) (periplasm), encoded by None or None.
- H2O + Two disacharide linked murein units, pentapeptide crosslinked tetrapeptide (A2pm->D-ala) (middle of chain) → D-Alanine + Two disacharide linked murein units, tetrapeptide corsslinked tetrapeptide (A2pm->D-ala) (middle of chain) in the compartment p. Murein D,D-carboxypeptidase (murein5px4p) (periplasm) (EC 3.4.16.4), encoded by None or None.
- H2O + Two disacharide linked murein units, pentapeptide crosslinked tetrapeptide (A2pm->D-ala) (middle of chain) → D-Alanyl-D-alanine + Two disacharide linked murein units, tripeptide crosslinked tetrapeptide (A2pm->D-ala) (middle of chain) in the compartment p. Murein L,D-carboxypeptidase (murein5px4p) (periplasm) (EC 3.4.17.13), no gene assigned.
- Two linked disacharide pentapeptide murein units (uncrosslinked, middle of chain) → D-Alanyl-D-alanine + Two disacharide linked murein units, pentapeptide corsslinked tripeptide (A2pm->A2pm) (middle of chain) in the compartment p. Murein crosslinking transpeptidase 1B:(A2pm->A2pm) (periplasm), encoded by None or None.
- H2O + Two linked disacharide pentapeptide murein units (uncrosslinked, middle of chain) → D-Alanine + Two linked disacharide pentapeptide and tetrapeptide murein units (uncrosslinked, middle of chain) in the compartment p. Murein D,D-carboxypeptidase (murein5p5p) (periplasm) (EC 3.4.16.4), encoded by None or None.
- H2O + Two linked disacharide pentapeptide and tetrapeptide murein units (uncrosslinked, middle of chain) → D-Alanine + Two linked disacharide tetrapeptide murein units (uncrosslinked, middle of chain) in the compartment p. Murein D,D-carboxypeptidase (murein5p4p) (periplasm) (EC 3.4.16.4), encoded by None or None.
- H2O + Two linked disacharide tetrapeptide murein units (uncrosslinked, middle of chain) → D-Alanine + Two linked disacharide tetrapeptide and tripeptide murein units (uncrosslinked, middle of chain) in the compartment p. Murein L,D-carboxypeptidase (murein4p4p) (periplasm) (EC 3.4.17.13), no gene assigned.
- H2O + Two linked disacharide tetrapeptide and tripeptide murein units (uncrosslinked, middle of chain) → D-Alanine + Two linked disacharide tripeptide murein units (uncrosslinked, middle of chain) in the compartment p. Murein L,D-carboxypeptidase (murein4p3p) (periplasm) (EC 3.4.17.13), no gene assigned.
- H2O + Two linked disacharide pentapeptide murein units (uncrosslinked, middle of chain) → D-Alanyl-D-alanine + Two linked disacharide pentapeptide and tripeptide murein units (uncrosslinked, middle of chain) in the compartment p. Murein L,D-carboxypeptidase (murein5p5p) (periplasm) (EC 3.4.17.13), no gene assigned.
- H2O + Two linked disacharide pentapeptide and tripeptide murein units (uncrosslinked, middle of chain) → D-Alanine + Two linked disacharide tetrapeptide and tripeptide murein units (uncrosslinked, middle of chain) in the compartment p. Murein D,D-carboxypeptidase (murein5p3p) (periplasm) (EC 3.4.16.4), encoded by None or None.